Cardiolipin Biosynthesis CL(12:0/i-18:0/i-22:0/a-25:0) (SMP0194687)

Organism: Homo sapiens
Category: Metabolite Pathway / Metabolic

Reactions among these elements:
1. Dihydroxyacetone phosphate + NADH => Glycerol 3-phosphate + NAD; catalysed by Glycerol-3-phosphate dehydrogenase [NAD(+)], cytoplasmic (GPD1)
2. Lauroyl-CoA + Glycerol 3-phosphate => Coenzyme A + LysoPA(12:0/0:0); catalysed by Glycerol-3-phosphate acyltransferase (GPAM), glycerol-3-phosphate acyltransferase

Proteins:
Glycerol-3-phosphate dehydrogenase [NAD(+)], cytoplasmic (GPD1, P21695); 1-Acyl-sn-glycerol-3-phosphate acyltransferase epsilon (AGPAT5, Q9NUQ2); Phosphatidate cytidylyltransferase 2 (CDS2, O95674); CDP-diacylglycerol--glycerol-3-phosphate 3-phosphatidyltransferase, mitochondrial (PGS1, Q32NB8); Phosphatidylglycerophosphatase and protein-tyrosine phosphatase 1 (PTPMT1, Q8WUK0); Cardiolipin synthase (CRLS1, Q9UJA2); Glycerol-3-phosphate acyltransferase

Genes in the diagram:
GPAM

Metabolites:
CDP-DG(i-22:0/a-25:0); Coenzyme A; Cytidine monophosphate; Cytidine triphosphate; Dihydroxyacetone phosphate; Glycerol 3-phosphate; Hydrogen Ion; Isooctadecanoyl-CoA; Lauroyl-CoA; LysoPA(12:0/0:0); NAD; NADH; PG(16:0/16:0); Phosphate; Pyrophosphate; Water

Summary:
Cardiolipin (CL) is an important component of the inner mitochondrial membrane where it constitutes about 20% of the total lipid composition. It is essential for the optimal function of numerous enzymes that are involved in mitochondrial energy metabolism (Wikipedia). Cardiolipin biosynthesis occurs mainly in the mitochondria, but there also exists an alternative synthesis route for CDP-diacylglycerol that takes place in the endoplasmic reticulum. This second route may supplement this pathway. All membrane-localized enzymes are coloured dark green in the image. First, dihydroxyacetone phosphate (or glycerone phosphate) from glycolysis is used by the cytosolic enzyme glycerol-3-phosphate dehydrogenase [NAD(+)] to synthesize sn-glycerol 3-phosphate. Second, the mitochondrial outer membrane enzyme glycerol-3-phosphate acyltransferase esterifies an acyl-group to the sn-1 position of sn-glycerol 3-phosphate to form 1-acyl-sn-glycerol 3-phosphate (lysophosphatidic acid or LPA). Third, the enzyme 1-acyl-sn-glycerol-3-phosphate acyltransferase converts LPA into phosphatidic acid (PA or 1,2-diacyl-sn-glycerol 3-phosphate) by esterifying an acyl-group to the sn-2 position of the glycerol backbone. PA is then transferred to the inner mitochondrial membrane to continue cardiolipin synthesis. Fourth, magnesium-dependent phosphatidate cytidylyltransferase catalyzes the conversion of PA into CDP-diacylglycerol. Fifth, CDP-diacylglycerol--glycerol-3-phosphate 3-phosphatidyltransferase synthesizes phosphatidylglycerophosphate (PGP). Sixth, phosphatidylglycerophosphatase and protein-tyrosine phosphatase dephosphorylates PGP to form phosphatidylglycerol (PG). Last, cardiolipin synthase catalyzes the synthesis of cardiolipin by transferring a phosphatidyl group from a second CDP-diacylglycerol to PG. It requires a divalent metal cation cofactor.

References:
PMID 16678169, PMID 21173190, PMID 22409430, PMID 18238778, PMID 16460752, PMID 24549054, PMID 7772607, PMID 14702039, PMID 17974005